De Novo Triacylglycerol Biosynthesis TG(18:3(9Z,12Z,15Z)/22:0/18:3(9Z,12Z,15Z)) (PW175830)

Organism: Rattus norvegicus
Category: Metabolic
Propagated by homology from PW026526

Description
A triglyceride (TG, triacylglycerol, TAG, or triacylglyceride) is an ester derived from glycerol and three fatty acids. Triglycerides are the main constituents of body fat in humans and other animals, as well as vegetable fat. They are also present in the blood to enable the bidirectional transference of adipose fat and blood glucose from the liver, and are a major component of human skin oils. (Wikipedia) De novo biosynthesis of triglycerides is also known as the phosphatidic acid pathway, and it is mainly associated with the liver and adipose tissue. All membrane-localized enzymes are coloured dark green in the image. First, dihydroxyacetone phosphate (or glycerone phosphate) from glycolysis is used by the cytosolic enzyme glycerol-3-phosphate dehydrogenase [NAD(+)] to synthesize sn-glycerol 3-phosphate. Second, the mitochondrial outer membrane enzyme glycerol-3-phosphate acyltransferase esterifies an acyl-group to the sn-1 position of sn-glycerol 3-phosphate to form 1-acyl-sn-glycerol 3-phosphate (lysophosphatidic acid or LPA). The next three steps are localized to the endoplasmic reticulum membrane. The enzyme 1-acyl-sn-glycerol-3-phosphate acyltransferase converts LPA into phosphatidic acid (1,2-diacyl-sn-glycerol 3-phosphate) by esterifying an acyl-group to the sn-2 position of the glycerol backbone. Next, magnesium-dependent phosphatidate phosphatase catalyzes the conversion of phosphatidic acid into diacylglycerol. Last, the enzyme diacylglycerol O-acyltransferase synthesizes triacylglycerol from diacylglycerol and a fatty acyl-CoA.

Reactions among these elements
1. Dihydroxyacetone phosphate + NADH => Glycerol 3-phosphate + NAD; catalyst: Glycerol-3-phosphate dehydrogenase [NAD(+)], cytoplasmic
2. α-Linolenoyl-CoA + Glycerol 3-phosphate => Coenzyme A + LysoPA(18:3(9Z,12Z,15Z)/0:0); catalyst: Glycerol-3-phosphate acyltransferase (Gpat2)
3. LysoPA(18:3(9Z,12Z,15Z)/0:0) + Docosanoyl-CoA => Coenzyme A + PA(18:3(9Z,12Z,15Z)/22:0); catalyst: 1-Acyl-sn-glycerol-3-phosphate acyltransferase
4. PA(18:3(9Z,12Z,15Z)/22:0) + Water => DG(18:3(9Z,12Z,15Z)/22:0/0:0) + Phosphate; catalyst: Phosphatidate phosphatase
5. DG(18:3(9Z,12Z,15Z)/22:0/0:0) + α-Linolenoyl-CoA => TG(18:3(9Z,12Z,15Z)/22:0/18:3(9Z,12Z,15Z)) + Coenzyme A; catalyst: Diacylglycerol O-acyltransferase

Proteins
Glycerol-3-phosphate dehydrogenase [NAD(+)], cytoplasmic (Gpd1, Q5I0F4)

Metabolites
Coenzyme A; DG(18:3(9Z,12Z,15Z)/22:0/0:0); Dihydroxyacetone phosphate; Docosanoyl-CoA; Glycerol 3-phosphate; Hydrogen Ion; LysoPA(18:3(9Z,12Z,15Z)/0:0); NAD; NADH; PA(18:3(9Z,12Z,15Z)/22:0); Phosphate; TG(18:3(9Z,12Z,15Z)/22:0/18:3(9Z,12Z,15Z)); Water; α-Linolenoyl-CoA